Pathway: Valine, leucine and isoleucine biosynthesis - Salmonella enterica subsp. enterica serovar Typhi P-stx-12
KEGG pathway sex00290
Organism: Salmonella enterica subsp. enterica serovar Typhi P-stx-12 (Prokaryotes > Bacteria > Enterobacteria > Salmonella)
Projected from a reference pathway through KEGG orthologs, so not all of it need apply to this organism.
Only part of this genome's gene assignments is listed here.
Class: Metabolism > Amino acid metabolism

Valine/isoleucine biosynthesis, pyruvate => valine / 2-oxobutanoate => isoleucine (module M00019, complete in this genome):
1) Pyruvate => (S)-2-Acetolactate. (S)-2-Acetolactate + CO2 <=> 2 Pyruvate (R00226, EC 2.2.1.6). Catalysed by acetolactate synthase I/II/III large subunit: STBHUCCB_1350, STBHUCCB_35820, STBHUCCB_39220; acetolactate synthase I/III small subunit: STBHUCCB_1360, STBHUCCB_39230; acetolactate synthase II small subunit: STBHUCCB_35810.
2) (S)-2-Acetolactate <=> 3-Hydroxy-3-methyl-2-oxobutanoic acid (R05071, EC 1.1.1.86). Catalysed by ketol-acid reductoisomerase: STBHUCCB_35740.
3) 3-Hydroxy-3-methyl-2-oxobutanoic acid <=> (R)-2,3-Dihydroxy-3-methylbutanoate. (R)-2,3-Dihydroxy-3-methylbutanoate + NADP+ <=> 3-Hydroxy-3-methyl-2-oxobutanoic acid + NADPH + H+ (R04440, EC 1.1.1.86). Catalysed by ketol-acid reductoisomerase: STBHUCCB_35740.
Alternative to steps 2-3: (S)-2-Acetolactate => (R)-2,3-Dihydroxy-3-methylbutanoate. (R)-2,3-Dihydroxy-3-methylbutanoate + NADP+ <=> (S)-2-Acetolactate + NADPH + H+ (R04439, EC 1.1.1.86). Catalysed by ketol-acid reductoisomerase: STBHUCCB_35740.
4) (R)-2,3-Dihydroxy-3-methylbutanoate => 3-Methyl-2-oxobutanoic acid. (R)-2,3-Dihydroxy-3-methylbutanoate <=> 3-Methyl-2-oxobutanoic acid + H2O (R04441, EC 4.2.1.9). Catalysed by dihydroxy-acid dehydratase: STBHUCCB_35790.
5) 3-Methyl-2-oxobutanoic acid => L-Valine. L-Valine + 2-Oxoglutarate <=> 3-Methyl-2-oxobutanoic acid + L-Glutamate (R01214, EC 2.6.1.42). Catalysed by branched-chain amino acid aminotransferase: STBHUCCB_35800.
6) New starting compound: 2-Oxobutanoate => (S)-2-Aceto-2-hydroxybutanoate. Pyruvate + 2-Oxobutanoate <=> (S)-2-Aceto-2-hydroxybutanoate + CO2 (R08648, EC 2.2.1.6). Catalysed by acetolactate synthase I/II/III large subunit: STBHUCCB_1350, STBHUCCB_35820, STBHUCCB_39220; acetolactate synthase I/III small subunit: STBHUCCB_1360, STBHUCCB_39230; acetolactate synthase II small subunit: STBHUCCB_35810.
7) (S)-2-Aceto-2-hydroxybutanoate <=> (R)-3-Hydroxy-3-methyl-2-oxopentanoate (R05069, EC 1.1.1.86). Catalysed by ketol-acid reductoisomerase: STBHUCCB_35740.
8) (R)-3-Hydroxy-3-methyl-2-oxopentanoate <=> (R)-2,3-Dihydroxy-3-methylpentanoate. (R)-2,3-Dihydroxy-3-methylpentanoate + NADP+ <=> (R)-3-Hydroxy-3-methyl-2-oxopentanoate + NADPH + H+ (R05068, EC 1.1.1.86). Catalysed by ketol-acid reductoisomerase: STBHUCCB_35740.
9) (R)-2,3-Dihydroxy-3-methylpentanoate => (S)-3-Methyl-2-oxopentanoic acid. (R)-2,3-Dihydroxy-3-methylpentanoate <=> (S)-3-Methyl-2-oxopentanoic acid + H2O (R05070, EC 4.2.1.9). Catalysed by dihydroxy-acid dehydratase: STBHUCCB_35790.
10) (S)-3-Methyl-2-oxopentanoic acid => L-Isoleucine. L-Isoleucine + 2-Oxoglutarate <=> (S)-3-Methyl-2-oxopentanoic acid + L-Glutamate (R02199, EC 2.6.1.42). Catalysed by branched-chain amino acid aminotransferase: STBHUCCB_35800.

Leucine biosynthesis, 2-oxoisovalerate => 2-oxoisocaproate (module M00432, complete in this genome):
1) 3-Methyl-2-oxobutanoic acid + Acetyl-CoA => alpha-Isopropylmalate. alpha-Isopropylmalate + CoA <=> Acetyl-CoA + 3-Methyl-2-oxobutanoic acid + H2O (R01213, EC 2.3.3.13). Catalysed by 2-isopropylmalate synthase: STBHUCCB_1330.
2) alpha-Isopropylmalate <=> (2R,3S)-3-Isopropylmalate. alpha-Isopropylmalate <=> 2-Isopropylmaleate + H2O (R03968, EC 4.2.1.33). Catalysed by 3-isopropylmalate/(R)-2-methylmalate dehydratase large subunit: STBHUCCB_1310; 3-isopropylmalate/(R)-2-methylmalate dehydratase small subunit: STBHUCCB_1300. Then: (2R,3S)-3-Isopropylmalate <=> 2-Isopropylmaleate + H2O (R04001, EC 4.2.1.33). Catalysed by 3-isopropylmalate/(R)-2-methylmalate dehydratase large subunit: STBHUCCB_1310; 3-isopropylmalate/(R)-2-methylmalate dehydratase small subunit: STBHUCCB_1300.
3) (2R,3S)-3-Isopropylmalate => 4-Methyl-2-oxopentanoate. (2R,3S)-3-Isopropylmalate + NAD+ <=> (2S)-2-Isopropyl-3-oxosuccinate + NADH + H+ (R04426, EC 1.1.1.85). Catalysed by 3-isopropylmalate dehydrogenase: STBHUCCB_1320. Then: 4-Methyl-2-oxopentanoate + CO2 <=> (2S)-2-Isopropyl-3-oxosuccinate (R01652). Non-enzymatic.

Isoleucine biosynthesis, pyruvate => 2-oxobutanoate (module M00535, partly present):
1) Pyruvate => (R)-2-Methylmalate. Reaction R07399.
2) (R)-2-Methylmalate => 2-Methylmaleate. (R)-2-Methylmalate <=> 2-Methylmaleate + H2O (R03896, EC 4.2.1.35). Catalysed by 3-isopropylmalate/(R)-2-methylmalate dehydratase large subunit: STBHUCCB_1310; 3-isopropylmalate/(R)-2-methylmalate dehydratase small subunit: STBHUCCB_1300.
3) 2-Methylmaleate => D-erythro-3-Methylmalate. 2-Methylmaleate + H2O <=> D-erythro-3-Methylmalate (R03898, EC 4.2.1.35). Catalysed by 3-isopropylmalate/(R)-2-methylmalate dehydratase large subunit: STBHUCCB_1310; 3-isopropylmalate/(R)-2-methylmalate dehydratase small subunit: STBHUCCB_1300.
4) D-erythro-3-Methylmalate => 2-Oxobutanoate. 2-Oxobutanoate + CO2 + NADH + H+ <=> D-erythro-3-Methylmalate + NAD+ (R00994, EC 1.1.1.85). Catalysed by 3-isopropylmalate dehydrogenase: STBHUCCB_1320.

Further reactions:
L-Threonine => 2-Oxobutanoate. L-Threonine <=> 2-Oxobutanoate + Ammonia (R00996, EC 4.3.1.19). Catalysed by threonine dehydratase: STBHUCCB_33470, STBHUCCB_35780.
3-Methyl-2-oxobutanoic acid <=> L-Valine. L-Valine + Pyruvate <=> 3-Methyl-2-oxobutanoic acid + L-Alanine (R01215, EC 2.6.1.66). Catalysed by valine--pyruvate aminotransferase: STBHUCCB_40670; alanine-synthesizing transaminase: STBHUCCB_5730.
L-Leucine <=> 4-Methyl-2-oxopentanoate. L-Leucine + 2-Oxoglutarate <=> 4-Methyl-2-oxopentanoate + L-Glutamate (R01090, EC 2.6.1.42). Catalysed by branched-chain amino acid aminotransferase: STBHUCCB_35800.

Modules complete in this genome:
Valine/isoleucine biosynthesis, pyruvate => valine / 2-oxobutanoate => isoleucine (M00019)
Isoleucine biosynthesis, threonine => 2-oxobutanoate => isoleucine (M00570)
Leucine biosynthesis, 2-oxoisovalerate => 2-oxoisocaproate (M00432)
